Reactions with no subsystem in Clostridium saudiense (part 9 of 12)
Subsystem of communityA_1414720_3_modelXA_1469948_3_model (LuisSoares/MMinte), a genome-scale metabolic model of Clostridium saudiense. It holds 2163 reactions and 1299 genes.

- DAHP => Phosphate + 5 Dehydroquinate in the cytosol_0. 2 Dehydro 3 deoxy D arabino heptonate 7 phosphate phosphate lyase cyclyzing, encoded by fig|1469948.3.peg.1322.
- 5 Dehydroquinate => H2O + 3 Dehydroshikimate in the cytosol_0. 3 Dehydroquinate hydro lyase, encoded by fig|1469948.3.peg.854.
- NADP + Shikimate <=> NADPH + H + 3 Dehydroshikimate in the cytosol_0. Shikimate NADP 3 oxidoreductase, encoded by fig|1469948.3.peg.852.
- L Glutamine + Glyceraldehyde3 phosphate + D Ribulose5 phosphate => 3 H2O + Phosphate + Pyridoxal phosphate + L Glutamate + H in the cytosol_0. Pyridoxal 5 phosphate synthase, encoded by unknown gene.
- ATP + Pyridoxal <=> ADP + Pyridoxal phosphate + H in the cytosol_0. ATP pyridoxal 5 phosphotransferase, encoded by fig|1469948.3.peg.4332.
- L Serine + indol => H2O + L Tryptophan in the cytosol_0. L serine hydro lyase adding indole L tryptophan forming, encoded by (fig|1469948.3.peg.241) and (fig|1469948.3.peg.240).
- O2 + L Tryptophan => H2O + CO2 + Indole 3 acetamide in the cytosol_0. L tryptophan oxygen 2 oxidoreductase decarboxylating, encoded by fig|1469948.3.peg.3519.
- H2O + Indole 3 acetamide => NH3 + Indoleacetate in the cytosol_0. Indole 3 acetamide amidohydrolase, encoded by fig|1469948.3.peg.2190.
- L Serine + Indoleglycerol phosphate => H2O + L Tryptophan + Glyceraldehyde3 phosphate in the cytosol_0. L serine hydro lyase adding 1 C indol 3 ylglycerol 3 phosphate L tryptophan and glyceraldehyde 3 phosphate forming, encoded by (fig|1469948.3.peg.241) and (fig|1469948.3.peg.240).
- PRPP + 5 FU <=> PPi + 5 Fluorouridine monophosphate in the cytosol_0. 5 fluorouridine monophosphate diphosphate phospho alpha D ribosyl transferase, encoded by (fig|1469948.3.peg.393) or (fig|1469948.3.peg.391).
- Ribose 1 phosphate <=> ribose 5 phosphate in the cytosol_0. D Ribose 1 5 phosphomutase, encoded by (fig|1469948.3.peg.1535) or ((fig|1469948.3.peg.2934) or (fig|1469948.3.peg.2162)).
- H2O + Inosine <=> D Ribose + HYXN in the cytosol_0. Inosine ribohydrolase, encoded by (fig|1469948.3.peg.2275) or (fig|1469948.3.peg.2273).
- Phosphate + Inosine <=> HYXN + Ribose 1 phosphate in the cytosol_0. inosine phosphate alpha D ribosyltransferase, encoded by fig|1469948.3.peg.1259.
- Phosphate + Deoxyinosine <=> HYXN + deoxyribose 1 phosphate in the cytosol_0. Deoxyinosine orthophosphate ribosyltransferase, encoded by fig|1469948.3.peg.1259.
- H2O + O2 + HYXN => H2O2 + XAN in the cytosol_0. Hypoxanthine oxygen oxidoreductase, encoded by unknown gene.
- Phosphate + Xanthosine <=> XAN + Ribose 1 phosphate in the cytosol_0. Xanthosine orthophosphate ribosyltransferase, encoded by fig|1469948.3.peg.1259.
- Phosphate + Urate 3 ribonucleoside <=> Urate + Ribose 1 phosphate in the cytosol_0. urate 3 ribonucleoside phosphate D ribosyltransferase, encoded by fig|1469948.3.peg.1028.
- Phosphate + N Ribosylnicotinamide <=> H + Nicotinamide + Ribose 1 phosphate in the cytosol_0. N Ribosylnicotinamide orthophosphate ribosyltransferase, encoded by (fig|1469948.3.peg.1259) or (fig|1469948.3.peg.3951).
- H2O + Nicotinamide => NH3 + Niacin in the cytosol_0. Nicotinamide amidohydrolase, encoded by fig|1469948.3.peg.1087.
- Phosphate + Uridine <=> Uracil + Ribose 1 phosphate in the cytosol_0. Uridine phosphate alpha D ribosyltransferase, encoded by (fig|1469948.3.peg.1028) or (fig|1469948.3.peg.2025).
- NAD + Hydrouracil <=> NADH + H + Uracil in the cytosol_0. 5 6 Dihydrouracil NAD oxidoreductase, encoded by fig|1469948.3.peg.985.
- Phosphate + Deoxyuridine <=> Uracil + deoxyribose 1 phosphate in the cytosol_0. deoxyuridine orthophosphate 2 deoxy D ribosyltransferase, encoded by (fig|1469948.3.peg.1259) or (fig|1469948.3.peg.1028).
- Phosphate + Cytidine <=> Cytosine + Ribose 1 phosphate in the cytosol_0. Cytidine orthophosphate alpha D ribosyltransferase, encoded by fig|1469948.3.peg.1028.
- ATP + H + CobIyrinate diamide <=> Triphosphate + Adenosyl cobyrinate diamide in the cytosol_0. ATP cobIyrinic acid a c diamide Cobeta adenosyltransferase, encoded by fig|1469948.3.peg.4186.
- ATP + H + Cobinamide <=> Triphosphate + Adenosyl cobinamide in the cytosol_0. ATP cobinamide Cobeta adenosyltransferase, encoded by fig|1469948.3.peg.4186.
- AMP + Triphosphate <=> ADP + PPi in the cytosol_0. adenylate kinase Inorganic triphosphate, encoded by fig|1469948.3.peg.2329.
- ATP + Adenosyl cobinamide <=> ADP + H + Adenosyl cobinamide phosphate in the cytosol_0. R05221, encoded by (fig|1469948.3.peg.2088) or ((fig|1469948.3.peg.3000) or (fig|1469948.3.peg.2848)).
- ATP + R 1 Aminopropan 2 yl phosphate + Adenosylcobyric acid <=> ADP + Phosphate + H + Adenosyl cobinamide phosphate in the cytosol_0. adenosylcobyric acid R 1 aminopropan 2 yl phosphate ligase, encoded by fig|1469948.3.peg.2084.
- GTP + Adenosyl cobinamide phosphate <=> PPi + H + Adenosylcobinamide GDP in the cytosol_0. R05222, encoded by fig|1469948.3.peg.2088.
- GTP + Adenosyl cobinamide <=> GDP + H + Adenosyl cobinamide phosphate in the cytosol_0. R06558, encoded by (fig|1469948.3.peg.2088) or ((fig|1469948.3.peg.3000) or (fig|1469948.3.peg.2848)).
- ATP + 1 Aminopropan 2 ol + Adenosylcobyric acid <=> ADP + Phosphate + H + Adenosyl cobinamide in the cytosol_0. adenosylcobyric acid R 1 aminopropan 2 ol ligase ADP forming, encoded by fig|1469948.3.peg.2084.
- NADPH + H + trdox <=> NADP + trdrd in the cytosol_0. NADPH oxidized thioredoxin oxidoreductase, encoded by (fig|1469948.3.peg.2834) or (fig|1469948.3.peg.2269).
- H2S2O3 + O Acetyl L homoserine + trdrd => Acetate + H + Sulfite + Homocysteine + trdox in the cytosol_0. O acetyl L homoserine acetate lyase L homocysteine forming, encoded by (fig|1469948.3.peg.1010) or (fig|1469948.3.peg.567) or (fig|1469948.3.peg.2064).
- ADP + trdrd => H2O + dADP + trdox in the cytosol_0. 2 Deoxyadenosine 5 diphosphate oxidized thioredoxin 2 oxidoreductase, encoded by unknown gene and (fig|1469948.3.peg.2519) and unknown gene.
- UTP + trdrd => H2O + dUTP + trdox in the cytosol_0. 2 Deoxyuridine 5 triphosphate oxydized thioredoxin 2 oxidoreductase, encoded by (fig|1469948.3.peg.1269) or (fig|1469948.3.peg.1972).
- H2O + dUTP => PPi + 2 H + dUMP in the cytosol_0. dUTP nucleotidohydrolase, encoded by (fig|1469948.3.peg.1271) or (fig|1469948.3.peg.3728).
- GDP + trdrd => H2O + dGDP + trdox in the cytosol_0. 2 Deoxyguanosine 5 diphosphate oxidized thioredoxin 2 oxidoreductase, encoded by unknown gene and (fig|1469948.3.peg.2519) and unknown gene.
- ATP + H + dGMP <=> ADP + dGDP in the cytosol_0. ATP dGMP phosphotransferase, encoded by ((fig|1469948.3.peg.1497) or (fig|1469948.3.peg.3050)) or ((fig|1469948.3.peg.1497) or (fig|1469948.3.peg.3050)).
- CDP + trdrd => H2O + dCDP + trdox in the cytosol_0. 2 Deoxycytidine diphosphate oxidized thioredoxin 2 oxidoreductase, encoded by unknown gene and (fig|1469948.3.peg.2519) and unknown gene.
- ATP + H + dCMP <=> ADP + dCDP in the cytosol_0. ATP dCMP phosphotransferase, encoded by (fig|1469948.3.peg.954) or (fig|1469948.3.peg.1326) or (fig|1469948.3.peg.1351) or (fig|1469948.3.peg.4301).
- H2O2 + trdrd => 2 H2O + trdox in the cytosol_0. hydrogen peroxide reductase thioredoxin, encoded by (fig|1469948.3.peg.2835) or (fig|1469948.3.peg.3159) or (fig|1469948.3.peg.228).
- ATP + trdrd => H2O + dATP + trdox in the cytosol_0. 2 Deoxyadenosine 5 triphosphate oxydized thioredoxin 2 oxidoreductase, encoded by (fig|1469948.3.peg.1269) or (fig|1469948.3.peg.1972).
- UDP + trdrd => H2O + dUDP + trdox in the cytosol_0. 2 Deoxyuridine 5 diphosphate oxidized thioredoxin 2 oxidoreductase, encoded by unknown gene and (fig|1469948.3.peg.2519) and unknown gene.
- H2O + Gly Met <=> Glycine + L Methionine in the cytosol_0. RXN0 6974c, encoded by (fig|1469948.3.peg.2969) or (fig|1469948.3.peg.2328).
- H2O + Gly Tyr <=> Glycine + L Tyrosine in the cytosol_0. Gly Try aminopeptidase, encoded by (fig|1469948.3.peg.2969) or (fig|1469948.3.peg.2328).
- H2O + Glycocholate <=> Glycine + Cholate in the cytosol_0. Glycocholate amidohydrolase, encoded by (fig|1469948.3.peg.1400) or (fig|1469948.3.peg.802) or (fig|1469948.3.peg.2510) or (fig|1469948.3.peg.340) or (fig|1469948.3.peg.2753) or (fig|1469948.3.peg.4319) or (fig|1469948.3.peg.3695).
- H2O + Gly Gln <=> Glycine + L Glutamine in the cytosol_0. RXN0 6983c, encoded by (fig|1469948.3.peg.2969) or (fig|1469948.3.peg.2328).
- H2O + Gly Cys <=> Glycine + L Cysteine in the cytosol_0. Gly Cys aminopeptidase, encoded by (fig|1469948.3.peg.2969) or (fig|1469948.3.peg.2328).
- H2O + Gly Leu <=> Glycine + L Leucine in the cytosol_0. Gly Leu aminopeptidase, encoded by (fig|1469948.3.peg.2969) or (fig|1469948.3.peg.2328).
- H2O + Cys Gly <=> Glycine + L Cysteine in the cytosol_0. L cysteinylglycine dipeptidase, encoded by (fig|1469948.3.peg.2969) or (fig|1469948.3.peg.2328).
- H2O + Glycochenodeoxycholate <=> Glycine + Chenodiol in the cytosol_0. Glycochenodeoxycholate amidohydrolase, encoded by (fig|1469948.3.peg.1400) or (fig|1469948.3.peg.802) or (fig|1469948.3.peg.2510) or (fig|1469948.3.peg.340) or (fig|1469948.3.peg.2753) or (fig|1469948.3.peg.4319) or (fig|1469948.3.peg.3695).
- L Threonine <=> Glycine + Acetaldehyde in the cytosol_0. L threonine acetaldehyde lyase glycine forming, encoded by fig|1469948.3.peg.4220.
- H2O + Glycodeoxycholate <=> Glycine + Deoxycholate in the cytosol_0. Glycodeoxycholate amidohydrolase, encoded by (fig|1469948.3.peg.1400) or (fig|1469948.3.peg.802) or (fig|1469948.3.peg.2510) or (fig|1469948.3.peg.340) or (fig|1469948.3.peg.2753) or (fig|1469948.3.peg.4319) or (fig|1469948.3.peg.3695).
- H2O + gly asn L <=> Glycine + L Asparagine in the cytosol_0. methionyl aminopeptidase, encoded by (fig|1469948.3.peg.2969) or (fig|1469948.3.peg.2328).
- H2O + Taurodeoxycholate <=> Taurine + Deoxycholate in the cytosol_0. Taurodeoxycholate amidohydrolase, encoded by (fig|1469948.3.peg.1400) or (fig|1469948.3.peg.802) or (fig|1469948.3.peg.2510) or (fig|1469948.3.peg.340) or (fig|1469948.3.peg.2753) or (fig|1469948.3.peg.4319) or (fig|1469948.3.peg.3695).
- H2O + Taurochenodeoxycholate <=> Taurine + Chenodiol in the cytosol_0. chenodeoxycholoyltaurine amidohydrolase, encoded by (fig|1469948.3.peg.1400) or (fig|1469948.3.peg.802) or (fig|1469948.3.peg.2510) or (fig|1469948.3.peg.340) or (fig|1469948.3.peg.2753) or (fig|1469948.3.peg.4319) or (fig|1469948.3.peg.3695).
- H + L Cysteate <=> CO2 + Taurine in the cytosol_0. 3 Sulfo L alanine carboxy lyase taurine forming, encoded by (fig|1469948.3.peg.3621) or (fig|1469948.3.peg.3052).
- H2O + Taurocholate <=> Taurine + Cholate in the cytosol_0. Taurocholate amidohydrolase, encoded by (fig|1469948.3.peg.1400) or (fig|1469948.3.peg.802) or (fig|1469948.3.peg.2510) or (fig|1469948.3.peg.340) or (fig|1469948.3.peg.2753) or (fig|1469948.3.peg.4319) or (fig|1469948.3.peg.3695).
- H2O + NAD + Acetaldehyde => NADH + Acetate + 2 H in the cytosol_0. Acetaldehyde NAD oxidoreductase, encoded by fig|1469948.3.peg.3011.
- NAD + Ethanol <=> NADH + H + Acetaldehyde in the cytosol_0. ethanol NAD oxidoreductase, encoded by ((fig|1469948.3.peg.3152) or (fig|1469948.3.peg.89) or (fig|1469948.3.peg.606) or (fig|1469948.3.peg.3476) or (fig|1469948.3.peg.4166) or (fig|1469948.3.peg.3478)) or ((fig|1469948.3.peg.3152) or (fig|1469948.3.peg.89) or (fig|1469948.3.peg.606) or (fig|1469948.3.peg.3476) or (fig|1469948.3.peg.4166) or (fig|1469948.3.peg.3478)).
- L Lactate <=> Formate + Acetaldehyde in the cytosol_0. S lactate acetaldehyde lyase formate forming, encoded by fig|1469948.3.peg.971.
- L Serine + H + H2S <=> H2O + L Cysteine in the cytosol_0. L serine hydro lyase adding hydrogen sulfide L cysteine forming, encoded by fig|1469948.3.peg.559.
- H2O + ATP + L Glutamine + UTP => ADP + Phosphate + L Glutamate + CTP + 2 H in the cytosol_0. UTP L glutamine amido ligase ADP forming, encoded by (fig|1469948.3.peg.3643) or (fig|1469948.3.peg.252).
- CTP + 1 2 diisohexadecanoyl sn glycerol 3 phosphate <=> PPi + H + CDP 1 2 diisohexadecanoylglycerol in the cytosol_0. isohexadecanoyl phosphatidate cytidylyltransferase, encoded by fig|1469948.3.peg.1566.
- Glycerol 3 phosphate + CDP 1 2 diisohexadecanoylglycerol <=> CMP + Diisohexadecanoylphosphatidylglycerophosphate in the cytosol_0. isohexadecanoyl CDPdiacylglycerol sn glycerol 3 phosphate 3 phosphatidyltransferase, encoded by fig|1469948.3.peg.1494.
- CTP + 1 2 ditetradec 7 enoyl sn glycerol 3 phosphate <=> PPi + H + CDP 1 2 ditetradec 7 enoylglycerol in the cytosol_0. CDP diacylglycerol synthetase n C14 1, encoded by fig|1469948.3.peg.1566.
- Glycerol 3 phosphate + CDP 1 2 ditetradec 7 enoylglycerol <=> CMP + Phosphatidylglycerophosphate ditetradec 7 enoyl in the cytosol_0. Phosphatidylglycerol synthase n C14 1, encoded by fig|1469948.3.peg.1494.
- CTP + Ciliatine <=> PPi + H + CMPciliatine in the cytosol_0. CTP ethanolamine phosphate cytidylyltransferase, encoded by fig|1469948.3.peg.1361.
- CTP + 1 2 diisotetradecanoyl sn glycerol 3 phosphate <=> PPi + H + CDP 1 2 diisotetradecanoylglycerol in the cytosol_0. isotetradecanoyl phosphatidate cytidylyltransferase, encoded by fig|1469948.3.peg.1566.
- Glycerol 3 phosphate + CDP 1 2 diisotetradecanoylglycerol <=> CMP + Diisotetradecanoylphosphatidylglycerophosphate in the cytosol_0. isotetradecanoyl CDPdiacylglycerol sn glycerol 3 phosphate 3 phosphatidyltransferase, encoded by fig|1469948.3.peg.1494.
- CTP + 1 2 dioctadecanoyl sn glycerol 3 phosphate <=> PPi + H + CDP 1 2 dioctadecanoylglycerol in the cytosol_0. CDP diacylglycerol synthetase n C18 0, encoded by fig|1469948.3.peg.1566.
- Glycerol 3 phosphate + CDP 1 2 dioctadecanoylglycerol <=> CMP + Phosphatidylglycerophosphate dioctadecanoyl in the cytosol_0. Phosphatidylglycerol synthase n C18 0, encoded by fig|1469948.3.peg.1494.
- CTP + Phosphoethanolamine <=> PPi + CDPethanolamine in the cytosol_0. CTP ethanolamine phosphate cytidylyltransferase, encoded by fig|1469948.3.peg.1361.
- CMP + 2 H + Plasmenylethanolamine <=> CDPethanolamine + 1 Alkenyl 2 acylglycerol in the cytosol_0. R07384, encoded by fig|1469948.3.peg.828.
- CDPethanolamine + 1 Alkyl 2 acylglycerol <=> CMP + 2 H + 1 Alkyl 2 acylglycerophosphoethanolamine in the cytosol_0. CDPethanolamine 1 alkyl 2 acylglycerol ethanolaminephosphotransferase, encoded by fig|1469948.3.peg.828.
- CTP + 1 2 didodecanoyl sn glycerol 3 phosphate <=> PPi + H + CDP 1 2 didodecanoylglycerol in the cytosol_0. CDP diacylglycerol synthetase n C12 0, encoded by fig|1469948.3.peg.1566.
- Glycerol 3 phosphate + CDP 1 2 didodecanoylglycerol <=> CMP + Phosphatidylglycerophosphate didodecanoyl in the cytosol_0. Phosphatidylglycerol synthase n C12 0, encoded by fig|1469948.3.peg.1494.
- CTP + 1 2 dihexadec 9 enoyl sn glycerol 3 phosphate <=> PPi + H + CDP 1 2 dihexadec 9 enoylglycerol in the cytosol_0. CDP diacylglycerol synthetase n C16 1, encoded by fig|1469948.3.peg.1566.
- Glycerol 3 phosphate + CDP 1 2 dihexadec 9 enoylglycerol <=> CMP + Phosphatidylglycerophosphate dihexadec 9 enoyl in the cytosol_0. Phosphatidylglycerol synthase n C16 1, encoded by fig|1469948.3.peg.1494.
- CTP + 1 2 dianteisopentadecanoyl sn glycerol 3 phosphate <=> PPi + H + CDP 1 2 dianteisopentadecanoylglycerol in the cytosol_0. anteisopentadecanoyl phosphatidate cytidylyltransferase, encoded by fig|1469948.3.peg.1566.
- Glycerol 3 phosphate + CDP 1 2 dianteisopentadecanoylglycerol <=> CMP + Dianteisopentadecanoylphosphatidylglycerophosphate in the cytosol_0. anteisopentadecanoyl CDPdiacylglycerol sn glycerol 3 phosphate 3 phosphatidyltransferase, encoded by fig|1469948.3.peg.1494.
- CTP + N Methylethanolamine phosphate <=> PPi + CDP N methylethanolamine in the cytosol_0. CTP N methylethanolamine phosphate cytidylyltransferase, encoded by (fig|1469948.3.peg.2435) or (fig|1469948.3.peg.2207) or (fig|1469948.3.peg.4375).
- CTP + 1 2 dianteisoheptadecanoyl sn glycerol 3 phosphate <=> PPi + H + CDP 1 2 dianteisoheptadecanoylglycerol in the cytosol_0. anteisoheptadecanoyl phosphatidate cytidylyltransferase, encoded by fig|1469948.3.peg.1566.
- Glycerol 3 phosphate + CDP 1 2 dianteisoheptadecanoylglycerol <=> CMP + Dianteisoheptadecanoylphosphatidylglycerophosphate in the cytosol_0. anteisoheptadecanoyl CDPdiacylglycerol sn glycerol 3 phosphate 3 phosphatidyltransferase, encoded by fig|1469948.3.peg.1494.
- H2O + Dianteisoheptadecanoylphosphatidylglycerophosphate => Phosphate + H + Dianteisoheptadecanoylphosphatidylglycerol in the cytosol_0. anteisoheptadecanoyl Phosphatidylglycerophosphate phosphohydrolase, encoded by unknown gene.
- 2 Dianteisoheptadecanoylphosphatidylglycerol <=> Glycerol + Anteisoheptadecanoylcardiolipin B subtilis in the cytosol_0. anteisoheptadecanoyl cardiolipin synthase, encoded by (fig|1469948.3.peg.2645) or (fig|1469948.3.peg.4328).
- 2 Phosphatidylglycerol dioctadecanoyl <=> Glycerol + Stearoylcardiolipin B subtilis in the cytosol_0. stearoyl cardiolipin synthase, encoded by (fig|1469948.3.peg.2645) or (fig|1469948.3.peg.4328).
- H2O + Glycerophosphoglycerol <=> H + Glycerol 3 phosphate + Glycerol in the cytosol_0. Glycerophosphodiester phosphodiesterase, encoded by fig|1469948.3.peg.750.
- Glycerol 3 phosphate + CDP 1 2 diisopentadecanoylglycerol <=> CMP + Diisopentadecanoylphosphatidylglycerophosphate in the cytosol_0. isopentadecanoyl CDPdiacylglycerol sn glycerol 3 phosphate 3 phosphatidyltransferase, encoded by fig|1469948.3.peg.1494.
- H2O + 2 dodecanoyl sn glycerol 3 phosphate <=> 2 H + Glycerol 3 phosphate + ddca in the cytosol_0. Lysophospholipase L2 2 acylglycerophosphotidate n C12 0, encoded by (fig|1469948.3.peg.1744) or (fig|1469948.3.peg.2966).
- H2O + 1 dodecanoyl sn glycerol 3 phosphate <=> H + Glycerol 3 phosphate + ddca in the cytosol_0. Lysophospholipase L1 2 acylglycerophosphotidate n C12 0 periplasm, encoded by (fig|1469948.3.peg.1744) or (fig|1469948.3.peg.2966).
- H2O + 2 octadec 11 enoyl sn glycerol 3 phosphate <=> 2 H + Glycerol 3 phosphate + octadecenoate in the cytosol_0. Lysophospholipase L2 2 acylglycerophosphotidate n C18 1, encoded by (fig|1469948.3.peg.1744) or (fig|1469948.3.peg.2966).
- H2O + 1 octadec 11 enoyl sn glycerol 3 phosphate <=> 2 H + Glycerol 3 phosphate + octadecenoate in the cytosol_0. Lysophospholipase L1 2 acylglycerophosphotidate n C18 1 periplasm, encoded by (fig|1469948.3.peg.1744) or (fig|1469948.3.peg.2966).
- H2O + 1 hexadecanoyl sn glycerol 3 phosphate <=> 2 H + Glycerol 3 phosphate + Palmitate in the cytosol_0. Lysophospholipase L1 2 acylglycerophosphotidate n C16 0 periplasm, encoded by (fig|1469948.3.peg.1744) or (fig|1469948.3.peg.2966).
- Glycerol 3 phosphate + CDP 1 2 dihexadecanoylglycerol <=> CMP + Phosphatidylglycerophosphate dihexadecanoyl in the cytosol_0. Phosphatidylglycerol synthase n C16 0, encoded by fig|1469948.3.peg.1494.
- Glycerol 3 phosphate + CDP 1 2 dioctadec 11 enoylglycerol <=> CMP + Phosphatidylglycerophosphate dioctadec 11 enoyl in the cytosol_0. Phosphatidylglycerol synthase n C18 1, encoded by fig|1469948.3.peg.1494.
- H2O + 2 octadecanoyl sn glycerol 3 phosphate <=> 2 H + Glycerol 3 phosphate + ocdca in the cytosol_0. Lysophospholipase L2 2 acylglycerophosphotidate n C18 0, encoded by (fig|1469948.3.peg.1744) or (fig|1469948.3.peg.2966).
- H2O + 1 octadecanoyl sn glycerol 3 phosphate <=> H + Glycerol 3 phosphate + ocdca in the cytosol_0. Lysophospholipase L1 2 acylglycerophosphotidate n C18 0 periplasm, encoded by (fig|1469948.3.peg.1744) or (fig|1469948.3.peg.2966).
- H2O + 2 hexadec 9 enoyl sn glycerol 3 phosphate <=> 2 H + Glycerol 3 phosphate + hexadecenoate in the cytosol_0. Lysophospholipase L2 2 acylglycerophosphotidate n C16 1, encoded by (fig|1469948.3.peg.1744) or (fig|1469948.3.peg.2966).
- H2O + 2 hexadecanoyl sn glycerol 3 phosphate <=> 2 H + Glycerol 3 phosphate + Palmitate in the cytosol_0. Lysophospholipase L2 2 acylglycerophosphotidate n C16 0, encoded by (fig|1469948.3.peg.1744) or (fig|1469948.3.peg.2966).
- H2O + Glycerophosphoethanolamine <=> H + Glycerol 3 phosphate + Aminoethanol in the cytosol_0. sn Glycero 3 phosphoethanolamine glycerophosphohydrolase, encoded by fig|1469948.3.peg.750.
- H2O + 2 tetradecanoyl sn glycerol 3 phosphate <=> 2 H + Glycerol 3 phosphate + Myristic acid in the cytosol_0. Lysophospholipase L2 2 acylglycerophosphotidate n C14 0, encoded by (fig|1469948.3.peg.1744) or (fig|1469948.3.peg.2966).
- ATP + Glycerol <=> ADP + H + Glycerol 3 phosphate in the cytosol_0. ATP glycerol 3 phosphotransferase, encoded by fig|1469948.3.peg.3711.
- Glycerol 3 phosphate + CDP 1 2 ditetradecanoylglycerol <=> CMP + Phosphatidylglycerophosphate ditetradecanoyl in the cytosol_0. Phosphatidylglycerol synthase n C14 0, encoded by fig|1469948.3.peg.1494.
- Glycerol 3 phosphate + CDP 1 2 diisoheptadecanoylglycerol <=> CMP + Diisoheptadecanoylphosphatidylglycerophosphate in the cytosol_0. isoheptadecanoyl CDPdiacylglycerol sn glycerol 3 phosphate 3 phosphatidyltransferase, encoded by fig|1469948.3.peg.1494.
- H2O + Diisoheptadecanoylphosphatidylglycerophosphate => Phosphate + H + Diisoheptadecanoylphosphatidylglycerol in the cytosol_0. isoheptadecanoyl Phosphatidylglycerophosphate phosphohydrolase, encoded by unknown gene.
- 2 Diisoheptadecanoylphosphatidylglycerol <=> Glycerol + Isoheptadecanoylcardiolipin B subtilis in the cytosol_0. isoheptadecanoyl cardiolipin synthase, encoded by (fig|1469948.3.peg.2645) or (fig|1469948.3.peg.4328).
- NAD + Glycerol <=> NADH + H + Glycerone in the cytosol_0. glycerol NAD 2 oxidoreductase, encoded by (fig|1469948.3.peg.1746) or (fig|1469948.3.peg.1746).
- 2 Phosphatidylglycerol ditetradecanoyl <=> Glycerol + Myristoylcardiolipin B subtilis in the cytosol_0. myristoyl cardiolipin synthase, encoded by (fig|1469948.3.peg.2645) or (fig|1469948.3.peg.4328).
- 2 Diisohexadecanoylphosphatidylglycerol <=> Glycerol + Isohexadecanoylcardiolipin B subtilis in the cytosol_0. isohexadecanoyl cardiolipin synthase, encoded by (fig|1469948.3.peg.2645) or (fig|1469948.3.peg.4328).
- 2 Diisopentadecanoylphosphatidylglycerol <=> Glycerol + Isopentadecanoylcardiolipin B subtilis in the cytosol_0. isopentadecanoyl cardiolipin synthase, encoded by (fig|1469948.3.peg.2645) or (fig|1469948.3.peg.4328).
- 2 Phosphatidylglycerol dihexadecanoyl <=> Glycerol + Palmitoylcardiolipin B subtilis in the cytosol_0. palmitoyl cardiolipin synthase, encoded by (fig|1469948.3.peg.2645) or (fig|1469948.3.peg.4328).
- 2 Diisotetradecanoylphosphatidylglycerol <=> Glycerol + Isotetradecanoylcardiolipin B subtilis in the cytosol_0. isotetradecanoyl cardiolipin synthase, encoded by (fig|1469948.3.peg.2645) or (fig|1469948.3.peg.4328).
- 2 Dianteisopentadecanoylphosphatidylglycerol <=> Glycerol + Anteisopentadecanoylcardiolipin B subtilis in the cytosol_0. anteisopentadecanoyl cardiolipin synthase, encoded by (fig|1469948.3.peg.2645) or (fig|1469948.3.peg.4328).
- H2O + 1 hexadec 9 enoyl sn glycerol 3 phosphate <=> 2 H + Glycerol 3 phosphate + hexadecenoate in the cytosol_0. Lysophospholipase L1 2 acylglycerophosphotidate n C16 1 periplasm, encoded by (fig|1469948.3.peg.1744) or (fig|1469948.3.peg.2966).
- H2O + 1 tetradecanoyl sn glycerol 3 phosphate <=> H + Glycerol 3 phosphate + Myristic acid in the cytosol_0. Lysophospholipase L1 2 acylglycerophosphotidate n C14 0 periplasm, encoded by (fig|1469948.3.peg.1744) or (fig|1469948.3.peg.2966).
- CTP + Glycerol 3 phosphate => PPi + CDPglycerol in the cytosol_0. CTP sn glycerol 3 phosphate cytidylyltransferase, encoded by unknown gene.
- 24 CDPglycerol + Diglucosyl 1 2 diisoheptadecanoylglycerol => 24 CMP + 24 H + Isoheptadecanoyllipoteichoic acid n24 linked unsubstituted in the cytosol_0. isoheptadecanoyl lipoteichoic acid synthesis n24 linked unsubstituted, encoded by unknown gene.
- 24 UDP N acetylglucosamine + Isoheptadecanoyllipoteichoic acid n24 linked unsubstituted => 24 UDP + Isoheptadecanoyllipoteichoic acid n24 linked N acetyl D glucosamine in the cytosol_0. isoheptadecanoyl lipoteichoic acid synthesis n24 linked N acetylglucosamine substituted, encoded by unknown gene.
- 24 UDP glucose + Isoheptadecanoyllipoteichoic acid n24 linked unsubstituted => 24 UDP + Isoheptadecanoyllipoteichoic acid n24 linked glucose substituted in the cytosol_0. isoheptadecanoyl lipoteichoic acid synthesis n24 linked glucose substituted, encoded by unknown gene.
- 24 CDPglycerol + Diglucosyl 1 2 dianteisoheptadecanoylglycerol => 24 CMP + 24 H + Anteisoheptadecanoyllipoteichoic acid n24 linked unsubstituted in the cytosol_0. anteisoheptadecanoyl lipoteichoic acid synthesis n24 linked unsubstituted, encoded by unknown gene.
- 24 UDP glucose + Anteisoheptadecanoyllipoteichoic acid n24 linked unsubstituted => 24 UDP + Anteisoheptadecanoyllipoteichoic acid n24 linked glucose substituted in the cytosol_0. anteisoheptadecanoyl lipoteichoic acid synthesis n24 linked glucose substituted, encoded by unknown gene.
- 24 UDP N acetylglucosamine + Anteisoheptadecanoyllipoteichoic acid n24 linked unsubstituted => 24 UDP + Anteisoheptadecanoyllipoteichoic acid n24 linked N acetyl D glucosamine in the cytosol_0. anteisoheptadecanoyl lipoteichoic acid synthesis n24 linked N acetylglucosamine substituted, encoded by unknown gene.
- 24 CDPglycerol + Diglucosyl 1 2 distearoylglycerol => 24 CMP + 24 H + Stearoyllipoteichoic acid n24 linked unsubstituted in the cytosol_0. stearoyl lipoteichoic acid synthesis n24 linked unsubstituted, encoded by unknown gene.
- 24 UDP glucose + Stearoyllipoteichoic acid n24 linked unsubstituted => 24 UDP + Stearoyllipoteichoic acid n24 linked glucose substituted in the cytosol_0. stearoyl lipoteichoic acid synthesis n24 linked glucose substituted, encoded by unknown gene.
- 24 UDP N acetylglucosamine + Stearoyllipoteichoic acid n24 linked unsubstituted => 24 UDP + Stearoyllipoteichoic acid n24 linked N acetyl D glucosamine in the cytosol_0. stearoyl lipoteichoic acid synthesis n24 linked N acetylglucosamine substituted, encoded by unknown gene.
- Glycerol 3 phosphate + fa12coa => CoA + 1 anteisoheptadecanoyl sn glycerol 3 phosphate in the cytosol_0. anteisoheptadecanoyl glycerol 3 phosphate O acyltransferase, encoded by unknown gene.
- fa12coa + 1 anteisoheptadecanoyl sn glycerol 3 phosphate => CoA + H + 1 2 dianteisoheptadecanoyl sn glycerol 3 phosphate in the cytosol_0. anteisoheptadecanoyl 1 acylglycerol 3 phosphate O acyltransferase, encoded by unknown gene.
- ADP + 1 2 dianteisoheptadecanoyl sn glycerol 3 phosphate => ATP + 1 2 Dianteisoheptadecanoyl sn glycerol in the cytosol_0. anteisoheptadecanoyl Diacylglycerol kinase, encoded by unknown gene.
- UDP glucose + 1 2 Dianteisoheptadecanoyl sn glycerol => UDP + Monoglucosyl 1 2 dianteisoheptadecanoylglycerol in the cytosol_0. anteisoheptadecanoyl UDP glucosyltransferase monoglucosyl, encoded by unknown gene.
- UDP glucose + Monoglucosyl 1 2 dianteisoheptadecanoylglycerol => UDP + Diglucosyl 1 2 dianteisoheptadecanoylglycerol in the cytosol_0. anteisoheptadecanoyl UDP glucosyltransferase diglucosyl, encoded by unknown gene.
- Glycerol 3 phosphate + fa11coa => CoA + 1 isoheptadecanoyl sn glycerol 3 phosphate in the cytosol_0. isoheptadecanoyl glycerol 3 phosphate O acyltransferase, encoded by unknown gene.
- fa11coa + 1 isoheptadecanoyl sn glycerol 3 phosphate => CoA + H + 1 2 diisoheptadecanoyl sn glycerol 3 phosphate in the cytosol_0. isoheptadecanoyl 1 acylglycerol 3 phosphate O acyltransferase, encoded by unknown gene.
- CTP + 1 2 diisoheptadecanoyl sn glycerol 3 phosphate <=> PPi + H + CDP 1 2 diisoheptadecanoylglycerol in the cytosol_0. isoheptadecanoyl phosphatidate cytidylyltransferase, encoded by fig|1469948.3.peg.1566.
- L Serine + CDP 1 2 diisoheptadecanoylglycerol => CMP + 2 H + Diisoheptadecanoylphosphatidylserine in the cytosol_0. isoheptadecanoyl CDPdiacylglycerol serine O phosphatidyltransferase, encoded by unknown gene.
- 2 H + Diisoheptadecanoylphosphatidylserine => CO2 + Diisoheptadecanoylphosphatidylethanolamine in the cytosol_0. isoheptadecanoyl phosphatidylserine decarboxylase, encoded by unknown gene.
- ADP + 1 2 diisoheptadecanoyl sn glycerol 3 phosphate => ATP + 1 2 Diisoheptadecanoyl sn glycerol in the cytosol_0. isoheptadecanoyl Diacylglycerol kinase, encoded by unknown gene.
- UDP glucose + 1 2 Diisoheptadecanoyl sn glycerol => UDP + Monoglucosyl 1 2 diisoheptadecanoylglycerol in the cytosol_0. isoheptadecanoyl UDP glucosyltransferase monoglucosyl, encoded by unknown gene.
- UDP glucose + Monoglucosyl 1 2 diisoheptadecanoylglycerol => UDP + Diglucosyl 1 2 diisoheptadecanoylglycerol in the cytosol_0. isoheptadecanoyl UDP glucosyltransferase diglucosyl, encoded by unknown gene.
- H2O + 2 Acyl sn glycero 3 phosphoethanolamine tetradecanoyl <=> H + Glycerophosphoethanolamine + Myristic acid in the cytosol_0. Lysophospholipase L2 2 acylglycerophosphoethanolamine n C14 0, encoded by (fig|1469948.3.peg.1744) or (fig|1469948.3.peg.2966).
- H2O + 1 Acyl sn glycero 3 phosphoethanolamine hexadec 9 enoyl <=> H + Glycerophosphoethanolamine + hexadecenoate in the cytosol_0. Lysophospholipase L1 2 acylglycerophosphoethanolamine n C16 1 periplasm, encoded by (fig|1469948.3.peg.1744) or (fig|1469948.3.peg.2966).
- H2O + 2 Acyl sn glycero 3 phosphoethanolamine dodecanoyl <=> H + Glycerophosphoethanolamine + ddca in the cytosol_0. Lysophospholipase L2 2 acylglycerophosphoethanolamine n C12 0, encoded by (fig|1469948.3.peg.1744) or (fig|1469948.3.peg.2966).
- H2O + L 2 Lysophosphatidylethanolamine <=> H + Glycerophosphoethanolamine + octadecenoate in the cytosol_0. Lysophospholipase L1 2 acylglycerophosphoethanolamine n C18 1 periplasm, encoded by (fig|1469948.3.peg.1744) or (fig|1469948.3.peg.2966).
- H2O + 2 Acyl sn glycero 3 phosphoethanolamine n C16 0 <=> H + Palmitate + Glycerophosphoethanolamine in the cytosol_0. Lysophospholipase L2 2 acylglycerophosphoethanolamine n C16 0, encoded by (fig|1469948.3.peg.1744) or (fig|1469948.3.peg.2966).
- H2O + 1 Acyl sn glycero 3 phosphoglycerol hexadecanoyl <=> H + Palmitate + Glycerophosphoglycerol in the cytosol_0. Lysophospholipase L1 2 acylglycerophosphoglycerol n C16 0 periplasm, encoded by (fig|1469948.3.peg.1744) or (fig|1469948.3.peg.2966).
- ATP + CoA + Palmitate => PPi + AMP + H + Palmitoyl CoA in the cytosol_0. Palmitate CoA ligase AMP forming, encoded by (fig|1469948.3.peg.3983) or (fig|1469948.3.peg.579) or (fig|1469948.3.peg.1464) or (fig|1469948.3.peg.596).
- Palmitoyl CoA + Retinol <=> CoA + Retinol palmitate in the cytosol_0. Palmitoyl CoA retinol O acyltransferase, encoded by fig|1469948.3.peg.1207.
- CoA + H + hexadecanoyl acp <=> Palmitoyl CoA + ACP in the cytosol_0. Acyl carrier protein acetyltransferase, encoded by fig|1469948.3.peg.3041.
- Palmitoyl CoA + 11 cis Retinol <=> CoA + 11 cis Retinyl palmitate in the cytosol_0. Palmitoyl CoA retinol O acyltransferase, encoded by fig|1469948.3.peg.1207.
- CoA + Myristoyl ACP <=> Myristoyl CoA + ACP in the cytosol_0. Acyl carrier protein acetyltransferase, encoded by fig|1469948.3.peg.3041.
- Acetyl CoA + Myristoyl CoA <=> CoA + 3 Oxopalmitoyl CoA in the cytosol_0. myristoyl CoA acetylCoA C myristoyltransferase, encoded by fig|1469948.3.peg.2242.
- CoA + H + Octodecanoyl ACP <=> strcoa + ACP in the cytosol_0. stearyl ACP acyl carrier protein transferase, encoded by fig|1469948.3.peg.3041.
- CoA + 2 H + 13 methyl tetra decanoyl ACP <=> fa3coa + ACP in the cytosol_0. 13 methyl tetra decanoyl ACP acyl carrier protein transferase, encoded by fig|1469948.3.peg.3041.
- 2 Methylbutyryl CoA + ACP <=> CoA + H + 2 methylbutyryl ACP in the cytosol_0. 2 methylbutanoyl CoA acyl carrier protein transferase, encoded by fig|1469948.3.peg.3041.
- Malonyl acyl carrierprotein + 2 methylbutyryl ACP => CO2 + ACP + 4 methyl 3 oxo hexanoyl ACP in the cytosol_0. 4 methyl 3 oxo hexanoyl ACP malonyl acyl carrier protein C acyltransferase decarboxylating, encoded by (fig|1469948.3.peg.3036) and (fig|1469948.3.peg.3039).
- Isobutyryl CoA + ACP <=> CoA + H + isobutyryl ACP in the cytosol_0. 2 methylpropionyl CoA acyl carrier protein transferase, encoded by fig|1469948.3.peg.3041.
- Malonyl acyl carrierprotein + isobutyryl ACP => CO2 + ACP + 4 methyl 3 oxo pentanoyl ACP in the cytosol_0. 2 methylpropionyl ACP malonyl acyl carrier protein C acyltransferase decarboxylating, encoded by (fig|1469948.3.peg.3036) and (fig|1469948.3.peg.3039).
- CoA + 2 H + 14 methyl hexa decanoyl ACP <=> fa12coa + ACP in the cytosol_0. 14 methyl hexa decanoyl ACP acyl carrier protein transferase, encoded by fig|1469948.3.peg.3041.
- H + Malonyl CoA + ACP <=> CoA + Malonyl acyl carrierprotein in the cytosol_0. Malonyl CoA acyl carrier protein S malonyltransferase, encoded by fig|1469948.3.peg.3041.
- Malonyl acyl carrierprotein + 7 methyl octanoyl ACP => CO2 + ACP + 9 methyl 3 oxo decanoyl ACP in the cytosol_0. 7 methyl octanoyl ACP malonyl acyl carrier protein C acyltransferase decarboxylating, encoded by (fig|1469948.3.peg.3036) and (fig|1469948.3.peg.3039).
- CoA + apo ACP <=> Adenosine 3 5 bisphosphate + ACP in the cytosol_0. CoA apo acyl carrier protein pantetheinephosphotransferase, encoded by fig|1469948.3.peg.2122.
- H2O + Adenosine 3 5 bisphosphate => Phosphate + AMP in the cytosol_0. Adenosine 3 5 bisphosphate 3 phosphohydrolase, encoded by unknown gene.
- CoA + 2 H + 12 methyl tetra decanoyl ACP <=> fa4coa + ACP in the cytosol_0. 12 methyl tetra decanoyl ACP acyl carrier protein transferase, encoded by fig|1469948.3.peg.3041.
- CoA + 2 H + 12 methyl tridecanoyl ACP <=> fa1coa + ACP in the cytosol_0. 12 methyl tridecanoyl ACP acyl carrier protein transferase, encoded by fig|1469948.3.peg.3041.
- Acetyl CoA + ACP <=> CoA + Acetyl ACP in the cytosol_0. acetyl CoA acyl carrier protein S acetyltransferase, encoded by (fig|1469948.3.peg.3036) and (fig|1469948.3.peg.3039).
- Malonyl acyl carrierprotein + Acetyl ACP => CO2 + Acetoacetyl ACP + ACP in the cytosol_0. Acyl acyl carrier protein malonyl acyl carrier protein C acyltransferase decarboxylating, encoded by (fig|1469948.3.peg.3036) and (fig|1469948.3.peg.3039).
- NADP + R 3 Hydroxybutanoyl acyl carrier protein <=> NADPH + Acetoacetyl ACP in the cytosol_0. 3R 3 Hydroxybutanoyl acyl carrier protein NADP oxidoreductase, encoded by (fig|1469948.3.peg.3040) or (fig|1469948.3.peg.2270) or (fig|1469948.3.peg.2156) or (fig|1469948.3.peg.1123) or (fig|1469948.3.peg.2849) or (fig|1469948.3.peg.3035) or (fig|1469948.3.peg.4167) or (fig|1469948.3.peg.2596).
- CoA + 2 H + 15 methyl hexa decanoyl ACP <=> fa11coa + ACP in the cytosol_0. 15 methyl hexa decanoyl ACP acyl carrier protein transferase, encoded by fig|1469948.3.peg.3041.
- CoA + 2 H + 14 methyl pentadecanoyl ACP <=> fa6coa + ACP in the cytosol_0. 14 methyl pentadecanoyl ACP acyl carrier protein transferase, encoded by fig|1469948.3.peg.3041.
- Isovaleryl CoA + ACP <=> CoA + H + isovaleryl ACP in the cytosol_0. 3 methylbutanoyl CoA acyl carrier protein transferase, encoded by fig|1469948.3.peg.3041.
- Malonyl acyl carrierprotein + isovaleryl ACP => CO2 + ACP + 5 methyl 3 oxo hexanoyl ACP in the cytosol_0. 3 methylbutanoyl ACP malonyl acyl carrier protein C acyltransferase decarboxylating, encoded by (fig|1469948.3.peg.3036) and (fig|1469948.3.peg.3039).
- NADPH + H + 5 methyl 3 oxo hexanoyl ACP <=> NADP + 5 methyl 3 hydroxy hexanoyl ACP in the cytosol_0. 5 methyl 3 oxo hexanoyl ACP NADP oxidoreductase, encoded by (fig|1469948.3.peg.3040) or (fig|1469948.3.peg.2270) or (fig|1469948.3.peg.2156) or (fig|1469948.3.peg.1123) or (fig|1469948.3.peg.2849) or (fig|1469948.3.peg.3035) or (fig|1469948.3.peg.4167) or (fig|1469948.3.peg.2596).
- 5 methyl 3 hydroxy hexanoyl ACP => H2O + 5 methyl trans hex 2 enoyl ACP in the cytosol_0. 5 methyl 3 hydroxy hexanoyl ACP hydro lyase, encoded by unknown gene.
- NADPH + H + 5 methyl trans hex 2 enoyl ACP => NADP + 5 methyl hexanoyl ACP in the cytosol_0. 5 methyl trans hex 2 enoyl ACP NADP oxidoreductase A specific, encoded by unknown gene.
- Malonyl acyl carrierprotein + 5 methyl hexanoyl ACP => CO2 + ACP + 7 methyl 3 oxo octanoyl ACP in the cytosol_0. 5 methyl hexanoyl ACP malonyl acyl carrier protein C acyltransferase decarboxylating, encoded by (fig|1469948.3.peg.3036) and (fig|1469948.3.peg.3039).
- NADPH + H + 7 methyl 3 oxo octanoyl ACP <=> NADP + 7 methyl 3 hydroxy octanoyl ACP in the cytosol_0. 7 methyl 3 oxo octanoyl ACP NADP oxidoreductase, encoded by (fig|1469948.3.peg.3040) or (fig|1469948.3.peg.2270) or (fig|1469948.3.peg.2156) or (fig|1469948.3.peg.1123) or (fig|1469948.3.peg.2849) or (fig|1469948.3.peg.3035) or (fig|1469948.3.peg.4167) or (fig|1469948.3.peg.2596).
- 7 methyl 3 hydroxy octanoyl ACP => H2O + 7 methyl trans oct 2 enoyl ACP in the cytosol_0. 7 methyl 3 hydroxy octanoyl ACP hydro lyase, encoded by unknown gene.
- NADPH + H + 7 methyl trans oct 2 enoyl ACP => NADP + 7 methyl octanoyl ACP in the cytosol_0. 7 methyl trans oct 2 enoyl ACP NADP oxidoreductase A specific, encoded by unknown gene.